One subsystem of pcSecKmarx_NG (edkerk/pcSecYeastSpecies), a genome-scale metabolic model of an organism or community that the file does not name: 21501 reactions and 269 genes (part 19 of 104).
The model file names no subsystems; reactions are grouped by the subsystem or pathway that their identifiers have in BiGG, VMH, KEGG or MetaCyc, so a group may be only a fragment of its pathway.

reaction | equation | compartment | EC | gene rule | PMID
symport: DL-glutamate, H+ [e]=>[c] | H+ [extracellular] + DL-glutamate [extracellular] -> H+ [cytoplasm] + DL-glutamate [cytoplasm] | several | - | KLMA_10107 | -
symport: DL-glutamate, H+ [e]=>[c] | H+ [extracellular] + DL-glutamate [extracellular] -> H+ [cytoplasm] + DL-glutamate [cytoplasm] | several | - | KLMA_30017 | -
symport: DL-glutamate, H+ [e]=>[c] | H+ [extracellular] + DL-glutamate [extracellular] -> H+ [cytoplasm] + DL-glutamate [cytoplasm] | several | - | KLMA_60221 | -
symport: DL-glutamate, H+ [e]=>[c] | H+ [extracellular] + DL-glutamate [extracellular] -> H+ [cytoplasm] + DL-glutamate [cytoplasm] | several | - | KLMA_50232 | -
symport: DL-glutamate, H+ [e]=>[c] | H+ [extracellular] + DL-glutamate [extracellular] -> H+ [cytoplasm] + DL-glutamate [cytoplasm] | several | - | KLMA_30352 | -
symport: DL-glutamate, H+ [e]=>[c] | H+ [extracellular] + DL-glutamate [extracellular] -> H+ [cytoplasm] + DL-glutamate [cytoplasm] | several | - | KLMA_50507 | -
symport: DL-glutamate, H+ [e]=>[c] | H+ [extracellular] + DL-glutamate [extracellular] -> H+ [cytoplasm] + DL-glutamate [cytoplasm] | several | - | KLMA_10532 | -
symport: DL-glutamate, H+ [e]=>[c] | H+ [extracellular] + DL-glutamate [extracellular] -> H+ [cytoplasm] + DL-glutamate [cytoplasm] | several | - | KLMA_70214 | -
symport: DL-glutamate, H+ [e]=>[c] | H+ [extracellular] + DL-glutamate [extracellular] -> H+ [cytoplasm] + DL-glutamate [cytoplasm] | several | - | KLMA_10386 | -
symport: DL-glutamate, H+ [e]=>[c] | H+ [extracellular] + DL-glutamate [extracellular] -> H+ [cytoplasm] + DL-glutamate [cytoplasm] | several | - | KLMA_70384 | -
symport: DL-glutamate, H+ [e]=>[c] | H+ [extracellular] + DL-glutamate [extracellular] -> H+ [cytoplasm] + DL-glutamate [cytoplasm] | several | - | KLMA_80006 | -
symport: DL-glutamate, H+ [e]=>[c] | H+ [extracellular] + DL-glutamate [extracellular] -> H+ [cytoplasm] + DL-glutamate [cytoplasm] | several | - | KLMA_80007 | -
symport: DL-glutamate, H+ [e]=>[c] | H+ [extracellular] + DL-glutamate [extracellular] -> H+ [cytoplasm] + DL-glutamate [cytoplasm] | several | - | KLMA_40123 | -
symport: DL-glutamate, H+ [e]=>[c] | H+ [extracellular] + DL-glutamate [extracellular] -> H+ [cytoplasm] + DL-glutamate [cytoplasm] | several | - | KLMA_10005 | -
symport: DL-glutamate, H+ [e]=>[c] | H+ [extracellular] + DL-glutamate [extracellular] -> H+ [cytoplasm] + DL-glutamate [cytoplasm] | several | - | KLMA_20833 | -
symport: DL-glutamate, H+ [e]=>[c] | H+ [extracellular] + DL-glutamate [extracellular] -> H+ [cytoplasm] + DL-glutamate [cytoplasm] | several | - | KLMA_50637 | -
symport: DL-glutamate, H+ [e]=>[c] | H+ [extracellular] + DL-glutamate [extracellular] -> H+ [cytoplasm] + DL-glutamate [cytoplasm] | several | - | KLMA_10106 | -
symport: DL-glutamate, H+ [e]=>[c] | H+ [extracellular] + DL-glutamate [extracellular] -> H+ [cytoplasm] + DL-glutamate [cytoplasm] | several | - | KLMA_60074 | -
symport: DL-glutamate, H+ [e]=>[c] | H+ [extracellular] + DL-glutamate [extracellular] -> H+ [cytoplasm] + DL-glutamate [cytoplasm] | several | - | KLMA_10394 | -
symport: gamma-aminobutyrate, H+ [e]=>[c] | H+ [extracellular] + gamma-aminobutyrate [extracellular] -> H+ [cytoplasm] + gamma-aminobutyrate [cytoplasm] | several | - | KLMA_30017 | -
symport: gamma-aminobutyrate, H+ [e]=>[c] | H+ [extracellular] + gamma-aminobutyrate [extracellular] -> H+ [cytoplasm] + gamma-aminobutyrate [cytoplasm] | several | - | KLMA_70384 | -
symport: guanine, H+ [e]=>[c] | H+ [extracellular] + guanine [extracellular] -> H+ [cytoplasm] + guanine [cytoplasm] | several | - | KLMA_10836 | -
symport: guanine, H+ [e]=>[c] | H+ [extracellular] + guanine [extracellular] -> H+ [cytoplasm] + guanine [cytoplasm] | several | - | KLMA_70007 | -
symport: guanine, H+ [e]=>[c] | H+ [extracellular] + guanine [extracellular] -> H+ [cytoplasm] + guanine [cytoplasm] | several | - | KLMA_70186 | -
symport: guanine, H+ [e]=>[c] | H+ [extracellular] + guanine [extracellular] -> H+ [cytoplasm] + guanine [cytoplasm] | several | - | KLMA_70462 | -
symport: guanine, H+ [e]=>[c] | H+ [extracellular] + guanine [extracellular] -> H+ [cytoplasm] + guanine [cytoplasm] | several | - | KLMA_80427 | -
symport: guanine, H+ [e]=>[c] | H+ [extracellular] + guanine [extracellular] -> H+ [cytoplasm] + guanine [cytoplasm] | several | - | KLMA_20490 | -
symport: H+, ammonium [e]<=>[c] | H+ [extracellular] + ammonium [extracellular] -> H+ [cytoplasm] + ammonium [cytoplasm] | several | - | KLMA_20766 | -
symport: H+, ammonium [e]<=>[c] | H+ [cytoplasm] + ammonium [cytoplasm] -> H+ [extracellular] + ammonium [extracellular] | several | - | KLMA_20766 | -
symport: H+, ammonium [e]<=>[c] | H+ [extracellular] + ammonium [extracellular] -> H+ [cytoplasm] + ammonium [cytoplasm] | several | - | KLMA_70289 | -
symport: H+, ammonium [e]<=>[c] | H+ [cytoplasm] + ammonium [cytoplasm] -> H+ [extracellular] + ammonium [extracellular] | several | - | KLMA_70289 | -
symport: H+, L-selenocysteine [e]=>[c] | H+ [extracellular] + L-selenocysteine [extracellular] -> H+ [cytoplasm] + L-selenocysteine [cytoplasm] | several | - | KLMA_50040 | -
symport: H+, L-selenocysteine [e]=>[c] | H+ [extracellular] + L-selenocysteine [extracellular] -> H+ [cytoplasm] + L-selenocysteine [cytoplasm] | several | - | KLMA_20833 | -
symport: H+, L-selenocysteine [e]=>[c] | H+ [extracellular] + L-selenocysteine [extracellular] -> H+ [cytoplasm] + L-selenocysteine [cytoplasm] | several | - | KLMA_50637 | -
symport: H+, L-selenocysteine [e]=>[c] | H+ [extracellular] + L-selenocysteine [extracellular] -> H+ [cytoplasm] + L-selenocysteine [cytoplasm] | several | - | KLMA_10106 | -
symport: H+, L-selenocysteine [e]=>[c] | H+ [extracellular] + L-selenocysteine [extracellular] -> H+ [cytoplasm] + L-selenocysteine [cytoplasm] | several | - | KLMA_60074 | -
symport: H+, L-selenocysteine [e]=>[c] | H+ [extracellular] + L-selenocysteine [extracellular] -> H+ [cytoplasm] + L-selenocysteine [cytoplasm] | several | - | KLMA_10394 | -
symport: H+, L-selenocysteine [e]=>[c] | H+ [extracellular] + L-selenocysteine [extracellular] -> H+ [cytoplasm] + L-selenocysteine [cytoplasm] | several | - | KLMA_10071 | -
symport: H+, L-selenocysteine [e]=>[c] | H+ [extracellular] + L-selenocysteine [extracellular] -> H+ [cytoplasm] + L-selenocysteine [cytoplasm] | several | - | KLMA_80054 | -
symport: H+, L-selenocysteine [e]=>[c] | H+ [extracellular] + L-selenocysteine [extracellular] -> H+ [cytoplasm] + L-selenocysteine [cytoplasm] | several | - | KLMA_30509 | -
symport: H+, L-selenocysteine [e]=>[c] | H+ [extracellular] + L-selenocysteine [extracellular] -> H+ [cytoplasm] + L-selenocysteine [cytoplasm] | several | - | KLMA_10107 | -
symport: H+, L-selenocysteine [e]=>[c] | H+ [extracellular] + L-selenocysteine [extracellular] -> H+ [cytoplasm] + L-selenocysteine [cytoplasm] | several | - | KLMA_30073 | -
symport: H+, L-selenocysteine [e]=>[c] | H+ [extracellular] + L-selenocysteine [extracellular] -> H+ [cytoplasm] + L-selenocysteine [cytoplasm] | several | - | KLMA_70214 | -
symport: H+, L-selenocysteine [e]=>[c] | H+ [extracellular] + L-selenocysteine [extracellular] -> H+ [cytoplasm] + L-selenocysteine [cytoplasm] | several | - | KLMA_30017 | -
symport: H+, L-selenocysteine [e]=>[c] | H+ [extracellular] + L-selenocysteine [extracellular] -> H+ [cytoplasm] + L-selenocysteine [cytoplasm] | several | - | KLMA_60221 | -
symport: H+, L-selenocysteine [e]=>[c] | H+ [extracellular] + L-selenocysteine [extracellular] -> H+ [cytoplasm] + L-selenocysteine [cytoplasm] | several | - | KLMA_50232 | -
symport: H+, L-selenocysteine [e]=>[c] | H+ [extracellular] + L-selenocysteine [extracellular] -> H+ [cytoplasm] + L-selenocysteine [cytoplasm] | several | - | KLMA_30352 | -
symport: H+, L-selenocysteine [e]=>[c] | H+ [extracellular] + L-selenocysteine [extracellular] -> H+ [cytoplasm] + L-selenocysteine [cytoplasm] | several | - | KLMA_50507 | -
symport: H+, L-selenocysteine [e]=>[c] | H+ [extracellular] + L-selenocysteine [extracellular] -> H+ [cytoplasm] + L-selenocysteine [cytoplasm] | several | - | KLMA_10532 | -
symport: H+, L-selenocysteine [e]=>[c] | H+ [extracellular] + L-selenocysteine [extracellular] -> H+ [cytoplasm] + L-selenocysteine [cytoplasm] | several | - | KLMA_10386 | -
symport: H+, L-selenocysteine [e]=>[c] | H+ [extracellular] + L-selenocysteine [extracellular] -> H+ [cytoplasm] + L-selenocysteine [cytoplasm] | several | - | KLMA_70384 | -
symport: H+, L-selenocysteine [e]=>[c] | H+ [extracellular] + L-selenocysteine [extracellular] -> H+ [cytoplasm] + L-selenocysteine [cytoplasm] | several | - | KLMA_80006 | -
symport: H+, L-selenocysteine [e]=>[c] | H+ [extracellular] + L-selenocysteine [extracellular] -> H+ [cytoplasm] + L-selenocysteine [cytoplasm] | several | - | KLMA_80007 | -
symport: H+, L-selenocysteine [e]=>[c] | H+ [extracellular] + L-selenocysteine [extracellular] -> H+ [cytoplasm] + L-selenocysteine [cytoplasm] | several | - | KLMA_10102 | -
symport: H+, L-selenocysteine [e]=>[c] | H+ [extracellular] + L-selenocysteine [extracellular] -> H+ [cytoplasm] + L-selenocysteine [cytoplasm] | several | - | KLMA_70424 | -
symport: H+, L-selenocysteine [e]=>[c] | H+ [extracellular] + L-selenocysteine [extracellular] -> H+ [cytoplasm] + L-selenocysteine [cytoplasm] | several | - | KLMA_80233 | -
symport: H+, L-selenocysteine [e]=>[c] | H+ [extracellular] + L-selenocysteine [extracellular] -> H+ [cytoplasm] + L-selenocysteine [cytoplasm] | several | - | KLMA_70152 | -
symport: H+, L-selenocysteine [e]=>[c] | H+ [extracellular] + L-selenocysteine [extracellular] -> H+ [cytoplasm] + L-selenocysteine [cytoplasm] | several | - | KLMA_80122 | -
symport: H+, L-selenocysteine [e]=>[c] | H+ [extracellular] + L-selenocysteine [extracellular] -> H+ [cytoplasm] + L-selenocysteine [cytoplasm] | several | - | KLMA_40123 | -
symport: H+, L-selenocysteine [e]=>[c] | H+ [extracellular] + L-selenocysteine [extracellular] -> H+ [cytoplasm] + L-selenocysteine [cytoplasm] | several | - | KLMA_10005 | -
symport: H+, phosphate [e]<=>[c] | H+ [extracellular] + phosphate [extracellular] -> H+ [cytoplasm] + phosphate [cytoplasm] | several | - | KLMA_80389 | -
symport: H+, phosphate [e]<=>[c] | H+ [cytoplasm] + phosphate [cytoplasm] -> H+ [extracellular] + phosphate [extracellular] | several | - | KLMA_80389 | -
symport: H+, phosphate [e]<=>[c] | H+ [extracellular] + phosphate [extracellular] -> H+ [cytoplasm] + phosphate [cytoplasm] | several | - | KLMA_80273 | -
symport: H+, phosphate [e]<=>[c] | H+ [cytoplasm] + phosphate [cytoplasm] -> H+ [extracellular] + phosphate [extracellular] | several | - | KLMA_80273 | -
symport: H+, phosphate [e]<=>[c] | H+ [extracellular] + phosphate [extracellular] -> H+ [cytoplasm] + phosphate [cytoplasm] | several | - | KLMA_50360 | -
symport: H+, phosphate [e]<=>[c] | H+ [cytoplasm] + phosphate [cytoplasm] -> H+ [extracellular] + phosphate [extracellular] | several | - | KLMA_50360 | -
symport: H+, phosphate [e]<=>[c] | H+ [extracellular] + phosphate [extracellular] -> H+ [cytoplasm] + phosphate [cytoplasm] | several | - | KLMA_50361 | -
symport: H+, phosphate [e]<=>[c] | H+ [cytoplasm] + phosphate [cytoplasm] -> H+ [extracellular] + phosphate [extracellular] | several | - | KLMA_50361 | -
symport: H+, phosphate [e]<=>[c] | H+ [extracellular] + phosphate [extracellular] -> H+ [cytoplasm] + phosphate [cytoplasm] | several | - | KLMA_50362 | -
symport: H+, phosphate [e]<=>[c] | H+ [cytoplasm] + phosphate [cytoplasm] -> H+ [extracellular] + phosphate [extracellular] | several | - | KLMA_50362 | -
symport: H+, phosphate [e]<=>[c] | H+ [extracellular] + phosphate [extracellular] -> H+ [cytoplasm] + phosphate [cytoplasm] | several | - | KLMA_30601 | -
symport: H+, phosphate [e]<=>[c] | H+ [cytoplasm] + phosphate [cytoplasm] -> H+ [extracellular] + phosphate [extracellular] | several | - | KLMA_30601 | -
symport: H+, phosphate [e]<=>[c] | H+ [extracellular] + phosphate [extracellular] -> H+ [cytoplasm] + phosphate [cytoplasm] | several | - | KLMA_30672 | -
symport: H+, phosphate [e]<=>[c] | H+ [cytoplasm] + phosphate [cytoplasm] -> H+ [extracellular] + phosphate [extracellular] | several | - | KLMA_30672 | -
symport: H+, phosphate [e]<=>[c] | H+ [extracellular] + phosphate [extracellular] -> H+ [cytoplasm] + phosphate [cytoplasm] | several | - | KLMA_50363 | -
symport: H+, phosphate [e]<=>[c] | H+ [cytoplasm] + phosphate [cytoplasm] -> H+ [extracellular] + phosphate [extracellular] | several | - | KLMA_50363 | -
symport: H+, phosphate [e]<=>[c] | H+ [extracellular] + phosphate [extracellular] -> H+ [cytoplasm] + phosphate [cytoplasm] | several | - | KLMA_70145 | -
symport: H+, phosphate [e]<=>[c] | H+ [cytoplasm] + phosphate [cytoplasm] -> H+ [extracellular] + phosphate [extracellular] | several | - | KLMA_70145 | -
symport: H+, phosphate [e]=>[c] | H+ [extracellular] + phosphate [extracellular] -> H+ [cytoplasm] + phosphate [cytoplasm] | several | - | KLMA_10155 | -
symport: H+, phosphate [e]=>[c] | H+ [extracellular] + phosphate [extracellular] -> H+ [cytoplasm] + phosphate [cytoplasm] | several | - | KLMA_60556 | -
symport: H+, phosphate [e]=>[c] | H+ [extracellular] + phosphate [extracellular] -> H+ [cytoplasm] + phosphate [cytoplasm] | several | - | KLMA_60465 | -
symport: H+, S-adenosyl-L-methionine [e]=>[c] | H+ [extracellular] + S-adenosyl-L-methionine [extracellular] -> H+ [cytoplasm] + S-adenosyl-L-methionine [cytoplasm] | several | - | KLMA_50232 | -
SAM transporting into nucleus | S-adenosyl-L-methionine [cytoplasm] -> S-adenosyl-L-methionine [nucleus] | several | - | - | -
SAM transporting from nucleus | S-adenosyl-L-methionine [nucleus] -> S-adenosyl-L-methionine [cytoplasm] | several | - | - | -
antiport: ADP vs ATP [c]<=>[m] | ADP [cytoplasm] + ATP [mitochondrion] -> ATP [cytoplasm] + ADP [mitochondrion] | several | - | KLMA_70354 | -
antiport: ADP vs ATP [c]<=>[m] | ATP [cytoplasm] + ADP [mitochondrion] -> ADP [cytoplasm] + ATP [mitochondrion] | several | - | KLMA_70354 | -
antiport: ADP vs ATP [c]<=>[m] | ADP [cytoplasm] + ATP [mitochondrion] -> ATP [cytoplasm] + ADP [mitochondrion] | several | - | KLMA_70301 | -
antiport: ADP vs ATP [c]<=>[m] | ATP [cytoplasm] + ADP [mitochondrion] -> ADP [cytoplasm] + ATP [mitochondrion] | several | - | KLMA_70301 | -
antiport: ADP vs ATP [c]<=>[m] | ADP [cytoplasm] + ATP [mitochondrion] -> ATP [cytoplasm] + ADP [mitochondrion] | several | - | KLMA_60338 | -
antiport: ADP vs ATP [c]<=>[m] | ATP [cytoplasm] + ADP [mitochondrion] -> ADP [cytoplasm] + ATP [mitochondrion] | several | - | KLMA_60338 | -
antiport: ADP vs ATP [c]<=>[m] | ADP [cytoplasm] + ATP [mitochondrion] -> ATP [cytoplasm] + ADP [mitochondrion] | several | - | KLMA_30093 | -
antiport: ADP vs ATP [c]<=>[m] | ATP [cytoplasm] + ADP [mitochondrion] -> ADP [cytoplasm] + ATP [mitochondrion] | several | - | KLMA_30093 | -
antiport: ADP vs ATP [c]<=>[m] | ADP [cytoplasm] + ATP [mitochondrion] -> ATP [cytoplasm] + ADP [mitochondrion] | several | - | KLMA_20795 | -
antiport: ADP vs ATP [c]<=>[m] | ATP [cytoplasm] + ADP [mitochondrion] -> ADP [cytoplasm] + ATP [mitochondrion] | several | - | KLMA_20795 | -
antiport: ADP vs ATP [c]<=>[m] | ADP [cytoplasm] + ATP [mitochondrion] -> ATP [cytoplasm] + ADP [mitochondrion] | several | - | KLMA_20592 | -
antiport: ADP vs ATP [c]<=>[m] | ATP [cytoplasm] + ADP [mitochondrion] -> ADP [cytoplasm] + ATP [mitochondrion] | several | - | KLMA_20592 | -
antiport: ADP vs ATP [c]<=>[m] | ADP [cytoplasm] + ATP [mitochondrion] -> ATP [cytoplasm] + ADP [mitochondrion] | several | - | KLMA_50433 | -
antiport: ADP vs ATP [c]<=>[m] | ATP [cytoplasm] + ADP [mitochondrion] -> ADP [cytoplasm] + ATP [mitochondrion] | several | - | KLMA_50433 | -
antiport: ADP vs ATP [c]<=>[m] | ADP [cytoplasm] + ATP [mitochondrion] -> ATP [cytoplasm] + ADP [mitochondrion] | several | - | KLMA_80068 | -
antiport: ADP vs ATP [c]<=>[m] | ATP [cytoplasm] + ADP [mitochondrion] -> ADP [cytoplasm] + ATP [mitochondrion] | several | - | KLMA_80068 | -
antiport: ADP vs coenzyme A [c]<=>[m] | CoA [cytoplasm] + ADP [mitochondrion] -> ADP [cytoplasm] + CoA [mitochondrion] | several | - | KLMA_70354 | -
antiport: ADP vs coenzyme A [c]<=>[m] | ADP [cytoplasm] + CoA [mitochondrion] -> CoA [cytoplasm] + ADP [mitochondrion] | several | - | KLMA_70354 | -
antiport: ADP vs coenzyme A [c]<=>[m] | CoA [cytoplasm] + ADP [mitochondrion] -> ADP [cytoplasm] + CoA [mitochondrion] | several | - | KLMA_60338 | -
antiport: ADP vs coenzyme A [c]<=>[m] | ADP [cytoplasm] + CoA [mitochondrion] -> CoA [cytoplasm] + ADP [mitochondrion] | several | - | KLMA_60338 | -
antiport: ADP vs coenzyme A [c]<=>[m] | CoA [cytoplasm] + ADP [mitochondrion] -> ADP [cytoplasm] + CoA [mitochondrion] | several | - | KLMA_20795 | -
antiport: ADP vs coenzyme A [c]<=>[m] | ADP [cytoplasm] + CoA [mitochondrion] -> CoA [cytoplasm] + ADP [mitochondrion] | several | - | KLMA_20795 | -
antiport: ADP vs coenzyme A [c]<=>[m] | CoA [cytoplasm] + ADP [mitochondrion] -> ADP [cytoplasm] + CoA [mitochondrion] | several | - | KLMA_50433 | -
antiport: ADP vs coenzyme A [c]<=>[m] | ADP [cytoplasm] + CoA [mitochondrion] -> CoA [cytoplasm] + ADP [mitochondrion] | several | - | KLMA_50433 | -
antiport: ADP vs H+ [c]<=>[m] | H+ [mitochondrion] + ADP [cytoplasm] -> H+ [cytoplasm] + ADP [mitochondrion] | several | - | KLMA_20592 | -
antiport: ADP vs H+ [c]<=>[m] | H+ [cytoplasm] + ADP [mitochondrion] -> H+ [mitochondrion] + ADP [cytoplasm] | several | - | KLMA_20592 | -
antiport: ADP vs H+ [c]<=>[m] | H+ [mitochondrion] + ADP [cytoplasm] -> H+ [cytoplasm] + ADP [mitochondrion] | several | - | KLMA_50433 | -
antiport: ADP vs H+ [c]<=>[m] | H+ [cytoplasm] + ADP [mitochondrion] -> H+ [mitochondrion] + ADP [cytoplasm] | several | - | KLMA_50433 | -
antiport: ADP vs H+ [c]<=>[m] | H+ [mitochondrion] + ADP [cytoplasm] -> H+ [cytoplasm] + ADP [mitochondrion] | several | - | KLMA_50396 | -
antiport: ADP vs H+ [c]<=>[m] | H+ [cytoplasm] + ADP [mitochondrion] -> H+ [mitochondrion] + ADP [cytoplasm] | several | - | KLMA_50396 | -
antiport: ADP vs H+ [c]<=>[m] | H+ [mitochondrion] + ADP [cytoplasm] -> H+ [cytoplasm] + ADP [mitochondrion] | several | - | KLMA_70354 | -
antiport: ADP vs H+ [c]<=>[m] | H+ [cytoplasm] + ADP [mitochondrion] -> H+ [mitochondrion] + ADP [cytoplasm] | several | - | KLMA_70354 | -
antiport: ADP vs H+ [c]<=>[m] | H+ [mitochondrion] + ADP [cytoplasm] -> H+ [cytoplasm] + ADP [mitochondrion] | several | - | KLMA_70301 | -
antiport: ADP vs H+ [c]<=>[m] | H+ [cytoplasm] + ADP [mitochondrion] -> H+ [mitochondrion] + ADP [cytoplasm] | several | - | KLMA_70301 | -
antiport: ADP vs H+ [c]<=>[m] | H+ [mitochondrion] + ADP [cytoplasm] -> H+ [cytoplasm] + ADP [mitochondrion] | several | - | KLMA_60531 | -
antiport: ADP vs H+ [c]<=>[m] | H+ [cytoplasm] + ADP [mitochondrion] -> H+ [mitochondrion] + ADP [cytoplasm] | several | - | KLMA_60531 | -
antiport: ADP vs H+ [c]<=>[m] | H+ [mitochondrion] + ADP [cytoplasm] -> H+ [cytoplasm] + ADP [mitochondrion] | several | - | KLMA_80106 | -
antiport: ADP vs H+ [c]<=>[m] | H+ [cytoplasm] + ADP [mitochondrion] -> H+ [mitochondrion] + ADP [cytoplasm] | several | - | KLMA_80106 | -
antiport: ADP vs H+ [c]<=>[m] | H+ [mitochondrion] + ADP [cytoplasm] -> H+ [cytoplasm] + ADP [mitochondrion] | several | - | KLMA_60338 | -
antiport: ADP vs H+ [c]<=>[m] | H+ [cytoplasm] + ADP [mitochondrion] -> H+ [mitochondrion] + ADP [cytoplasm] | several | - | KLMA_60338 | -
antiport: ADP vs H+ [c]<=>[m] | H+ [mitochondrion] + ADP [cytoplasm] -> H+ [cytoplasm] + ADP [mitochondrion] | several | - | KLMA_60041 | -
antiport: ADP vs H+ [c]<=>[m] | H+ [cytoplasm] + ADP [mitochondrion] -> H+ [mitochondrion] + ADP [cytoplasm] | several | - | KLMA_60041 | -
antiport: ADP vs H+ [c]<=>[m] | H+ [mitochondrion] + ADP [cytoplasm] -> H+ [cytoplasm] + ADP [mitochondrion] | several | - | KLMA_30093 | -
antiport: ADP vs H+ [c]<=>[m] | H+ [cytoplasm] + ADP [mitochondrion] -> H+ [mitochondrion] + ADP [cytoplasm] | several | - | KLMA_30093 | -
antiport: ADP vs H+ [c]<=>[m] | H+ [mitochondrion] + ADP [cytoplasm] -> H+ [cytoplasm] + ADP [mitochondrion] | several | - | KLMA_20795 | -
antiport: ADP vs H+ [c]<=>[m] | H+ [cytoplasm] + ADP [mitochondrion] -> H+ [mitochondrion] + ADP [cytoplasm] | several | - | KLMA_20795 | -
antiport: ADP vs H+ [c]<=>[m] | H+ [mitochondrion] + ADP [cytoplasm] -> H+ [cytoplasm] + ADP [mitochondrion] | several | - | KLMA_20485 | -
antiport: ADP vs H+ [c]<=>[m] | H+ [cytoplasm] + ADP [mitochondrion] -> H+ [mitochondrion] + ADP [cytoplasm] | several | - | KLMA_20485 | -
antiport: ADP vs H+ [e]<=>[c] | H+ [cytoplasm] + ADP [extracellular] -> ADP [cytoplasm] + H+ [extracellular] | several | - | KLMA_70354 | -
antiport: ADP vs H+ [e]<=>[c] | ADP [cytoplasm] + H+ [extracellular] -> H+ [cytoplasm] + ADP [extracellular] | several | - | KLMA_70354 | -
antiport: ADP vs H+ [e]<=>[c] | H+ [cytoplasm] + ADP [extracellular] -> ADP [cytoplasm] + H+ [extracellular] | several | - | KLMA_60531 | -
antiport: ADP vs H+ [e]<=>[c] | ADP [cytoplasm] + H+ [extracellular] -> H+ [cytoplasm] + ADP [extracellular] | several | - | KLMA_60531 | -
antiport: ADP vs H+ [e]<=>[c] | H+ [cytoplasm] + ADP [extracellular] -> ADP [cytoplasm] + H+ [extracellular] | several | - | KLMA_80106 | -
antiport: ADP vs H+ [e]<=>[c] | ADP [cytoplasm] + H+ [extracellular] -> H+ [cytoplasm] + ADP [extracellular] | several | - | KLMA_80106 | -
antiport: ADP vs H+ [e]<=>[c] | H+ [cytoplasm] + ADP [extracellular] -> ADP [cytoplasm] + H+ [extracellular] | several | - | KLMA_60041 | -
antiport: ADP vs H+ [e]<=>[c] | ADP [cytoplasm] + H+ [extracellular] -> H+ [cytoplasm] + ADP [extracellular] | several | - | KLMA_60041 | -
antiport: ADP vs H+ [e]<=>[c] | H+ [cytoplasm] + ADP [extracellular] -> ADP [cytoplasm] + H+ [extracellular] | several | - | KLMA_30093 | -
antiport: ADP vs H+ [e]<=>[c] | ADP [cytoplasm] + H+ [extracellular] -> H+ [cytoplasm] + ADP [extracellular] | several | - | KLMA_30093 | -
antiport: ADP vs H+ [e]<=>[c] | H+ [cytoplasm] + ADP [extracellular] -> ADP [cytoplasm] + H+ [extracellular] | several | - | KLMA_20795 | -
antiport: ADP vs H+ [e]<=>[c] | ADP [cytoplasm] + H+ [extracellular] -> H+ [cytoplasm] + ADP [extracellular] | several | - | KLMA_20795 | -
antiport: ADP vs H+ [e]<=>[c] | H+ [cytoplasm] + ADP [extracellular] -> ADP [cytoplasm] + H+ [extracellular] | several | - | KLMA_20485 | -
antiport: ADP vs H+ [e]<=>[c] | ADP [cytoplasm] + H+ [extracellular] -> H+ [cytoplasm] + ADP [extracellular] | several | - | KLMA_20485 | -
antiport: ADP vs H+ [e]<=>[c] | H+ [cytoplasm] + ADP [extracellular] -> ADP [cytoplasm] + H+ [extracellular] | several | - | KLMA_20592 | -
antiport: ADP vs H+ [e]<=>[c] | ADP [cytoplasm] + H+ [extracellular] -> H+ [cytoplasm] + ADP [extracellular] | several | - | KLMA_20592 | -
antiport: ADP vs H+ [e]<=>[c] | H+ [cytoplasm] + ADP [extracellular] -> ADP [cytoplasm] + H+ [extracellular] | several | - | KLMA_50433 | -
antiport: ADP vs H+ [e]<=>[c] | ADP [cytoplasm] + H+ [extracellular] -> H+ [cytoplasm] + ADP [extracellular] | several | - | KLMA_50433 | -
antiport: ATP vs ADP [c]<=>[m] | NAD [cytoplasm] + ADP [mitochondrion] -> ADP [cytoplasm] + NAD [mitochondrion] | several | - | KLMA_50396 | -
antiport: ATP vs ADP [c]<=>[m] | ADP [cytoplasm] + NAD [mitochondrion] -> NAD [cytoplasm] + ADP [mitochondrion] | several | - | KLMA_50396 | -
antiport: ATP vs ADP [c]<=>[m] | NAD [cytoplasm] + ADP [mitochondrion] -> ADP [cytoplasm] + NAD [mitochondrion] | several | - | KLMA_80068 | -
antiport: ATP vs ADP [c]<=>[m] | ADP [cytoplasm] + NAD [mitochondrion] -> NAD [cytoplasm] + ADP [mitochondrion] | several | - | KLMA_80068 | -
antiport: ATP vs ADP [c]<=>[m] | NAD [cytoplasm] + ADP [mitochondrion] -> ADP [cytoplasm] + NAD [mitochondrion] | several | - | KLMA_70354 | -
antiport: ATP vs ADP [c]<=>[m] | ADP [cytoplasm] + NAD [mitochondrion] -> NAD [cytoplasm] + ADP [mitochondrion] | several | - | KLMA_70354 | -
antiport: ATP vs ADP [c]<=>[m] | NAD [cytoplasm] + ADP [mitochondrion] -> ADP [cytoplasm] + NAD [mitochondrion] | several | - | KLMA_70301 | -
antiport: ATP vs ADP [c]<=>[m] | ADP [cytoplasm] + NAD [mitochondrion] -> NAD [cytoplasm] + ADP [mitochondrion] | several | - | KLMA_70301 | -
antiport: ATP vs ADP [c]<=>[m] | NAD [cytoplasm] + ADP [mitochondrion] -> ADP [cytoplasm] + NAD [mitochondrion] | several | - | KLMA_60531 | -
antiport: ATP vs ADP [c]<=>[m] | ADP [cytoplasm] + NAD [mitochondrion] -> NAD [cytoplasm] + ADP [mitochondrion] | several | - | KLMA_60531 | -
antiport: ATP vs ADP [c]<=>[m] | NAD [cytoplasm] + ADP [mitochondrion] -> ADP [cytoplasm] + NAD [mitochondrion] | several | - | KLMA_60338 | -
antiport: ATP vs ADP [c]<=>[m] | ADP [cytoplasm] + NAD [mitochondrion] -> NAD [cytoplasm] + ADP [mitochondrion] | several | - | KLMA_60338 | -
antiport: ATP vs ADP [c]<=>[m] | NAD [cytoplasm] + ADP [mitochondrion] -> ADP [cytoplasm] + NAD [mitochondrion] | several | - | KLMA_60041 | -
antiport: ATP vs ADP [c]<=>[m] | ADP [cytoplasm] + NAD [mitochondrion] -> NAD [cytoplasm] + ADP [mitochondrion] | several | - | KLMA_60041 | -
antiport: ATP vs ADP [c]<=>[m] | NAD [cytoplasm] + ADP [mitochondrion] -> ADP [cytoplasm] + NAD [mitochondrion] | several | - | KLMA_30093 | -
antiport: ATP vs ADP [c]<=>[m] | ADP [cytoplasm] + NAD [mitochondrion] -> NAD [cytoplasm] + ADP [mitochondrion] | several | - | KLMA_30093 | -
antiport: ATP vs ADP [c]<=>[m] | NAD [cytoplasm] + ADP [mitochondrion] -> ADP [cytoplasm] + NAD [mitochondrion] | several | - | KLMA_20795 | -
antiport: ATP vs ADP [c]<=>[m] | ADP [cytoplasm] + NAD [mitochondrion] -> NAD [cytoplasm] + ADP [mitochondrion] | several | - | KLMA_20795 | -
antiport: ATP vs ADP [c]<=>[m] | NAD [cytoplasm] + ADP [mitochondrion] -> ADP [cytoplasm] + NAD [mitochondrion] | several | - | KLMA_20592 | -
antiport: ATP vs ADP [c]<=>[m] | ADP [cytoplasm] + NAD [mitochondrion] -> NAD [cytoplasm] + ADP [mitochondrion] | several | - | KLMA_20592 | -
antiport: ATP vs ADP [c]<=>[m] | NAD [cytoplasm] + ADP [mitochondrion] -> ADP [cytoplasm] + NAD [mitochondrion] | several | - | KLMA_50433 | -
antiport: ATP vs ADP [c]<=>[m] | ADP [cytoplasm] + NAD [mitochondrion] -> NAD [cytoplasm] + ADP [mitochondrion] | several | - | KLMA_50433 | -
antiport: ATP vs H+ [c]<=>[m] | H+ [mitochondrion] + ATP [cytoplasm] -> H+ [cytoplasm] + ATP [mitochondrion] | several | - | KLMA_20592 | -
antiport: ATP vs H+ [c]<=>[m] | H+ [cytoplasm] + ATP [mitochondrion] -> H+ [mitochondrion] + ATP [cytoplasm] | several | - | KLMA_20592 | -
antiport: ATP vs H+ [c]<=>[m] | H+ [mitochondrion] + ATP [cytoplasm] -> H+ [cytoplasm] + ATP [mitochondrion] | several | - | KLMA_50433 | -
antiport: ATP vs H+ [c]<=>[m] | H+ [cytoplasm] + ATP [mitochondrion] -> H+ [mitochondrion] + ATP [cytoplasm] | several | - | KLMA_50433 | -
antiport: ATP vs H+ [c]<=>[m] | H+ [mitochondrion] + ATP [cytoplasm] -> H+ [cytoplasm] + ATP [mitochondrion] | several | - | KLMA_70354 | -
antiport: ATP vs H+ [c]<=>[m] | H+ [cytoplasm] + ATP [mitochondrion] -> H+ [mitochondrion] + ATP [cytoplasm] | several | - | KLMA_70354 | -
antiport: ATP vs H+ [c]<=>[m] | H+ [mitochondrion] + ATP [cytoplasm] -> H+ [cytoplasm] + ATP [mitochondrion] | several | - | KLMA_70301 | -
antiport: ATP vs H+ [c]<=>[m] | H+ [cytoplasm] + ATP [mitochondrion] -> H+ [mitochondrion] + ATP [cytoplasm] | several | - | KLMA_70301 | -
antiport: ATP vs H+ [c]<=>[m] | H+ [mitochondrion] + ATP [cytoplasm] -> H+ [cytoplasm] + ATP [mitochondrion] | several | - | KLMA_60531 | -
antiport: ATP vs H+ [c]<=>[m] | H+ [cytoplasm] + ATP [mitochondrion] -> H+ [mitochondrion] + ATP [cytoplasm] | several | - | KLMA_60531 | -
antiport: ATP vs H+ [c]<=>[m] | H+ [mitochondrion] + ATP [cytoplasm] -> H+ [cytoplasm] + ATP [mitochondrion] | several | - | KLMA_80106 | -
antiport: ATP vs H+ [c]<=>[m] | H+ [cytoplasm] + ATP [mitochondrion] -> H+ [mitochondrion] + ATP [cytoplasm] | several | - | KLMA_80106 | -
antiport: ATP vs H+ [c]<=>[m] | H+ [mitochondrion] + ATP [cytoplasm] -> H+ [cytoplasm] + ATP [mitochondrion] | several | - | KLMA_60338 | -
antiport: ATP vs H+ [c]<=>[m] | H+ [cytoplasm] + ATP [mitochondrion] -> H+ [mitochondrion] + ATP [cytoplasm] | several | - | KLMA_60338 | -
antiport: ATP vs H+ [c]<=>[m] | H+ [mitochondrion] + ATP [cytoplasm] -> H+ [cytoplasm] + ATP [mitochondrion] | several | - | KLMA_60041 | -
antiport: ATP vs H+ [c]<=>[m] | H+ [cytoplasm] + ATP [mitochondrion] -> H+ [mitochondrion] + ATP [cytoplasm] | several | - | KLMA_60041 | -
antiport: ATP vs H+ [c]<=>[m] | H+ [mitochondrion] + ATP [cytoplasm] -> H+ [cytoplasm] + ATP [mitochondrion] | several | - | KLMA_30093 | -
antiport: ATP vs H+ [c]<=>[m] | H+ [cytoplasm] + ATP [mitochondrion] -> H+ [mitochondrion] + ATP [cytoplasm] | several | - | KLMA_30093 | -
antiport: ATP vs H+ [c]<=>[m] | H+ [mitochondrion] + ATP [cytoplasm] -> H+ [cytoplasm] + ATP [mitochondrion] | several | - | KLMA_20795 | -
antiport: ATP vs H+ [c]<=>[m] | H+ [cytoplasm] + ATP [mitochondrion] -> H+ [mitochondrion] + ATP [cytoplasm] | several | - | KLMA_20795 | -
antiport: ATP vs H+ [c]<=>[m] | H+ [mitochondrion] + ATP [cytoplasm] -> H+ [cytoplasm] + ATP [mitochondrion] | several | - | KLMA_20485 | -
antiport: ATP vs H+ [c]<=>[m] | H+ [cytoplasm] + ATP [mitochondrion] -> H+ [mitochondrion] + ATP [cytoplasm] | several | - | KLMA_20485 | -
antiport: ATP vs H+ [e]<=>[c] | H+ [cytoplasm] + ATP [extracellular] -> ATP [cytoplasm] + H+ [extracellular] | several | - | KLMA_70001 | -
antiport: ATP vs H+ [e]<=>[c] | ATP [cytoplasm] + H+ [extracellular] -> H+ [cytoplasm] + ATP [extracellular] | several | - | KLMA_70001 | -
antiport: ATP vs H+ [e]<=>[c] | H+ [cytoplasm] + ATP [extracellular] -> ATP [cytoplasm] + H+ [extracellular] | several | - | KLMA_80106 | -
antiport: ATP vs H+ [e]<=>[c] | ATP [cytoplasm] + H+ [extracellular] -> H+ [cytoplasm] + ATP [extracellular] | several | - | KLMA_80106 | -
antiport: ATP vs H+ [e]<=>[c] | H+ [cytoplasm] + ATP [extracellular] -> ATP [cytoplasm] + H+ [extracellular] | several | - | KLMA_60041 | -
antiport: ATP vs H+ [e]<=>[c] | ATP [cytoplasm] + H+ [extracellular] -> H+ [cytoplasm] + ATP [extracellular] | several | - | KLMA_60041 | -
antiport: ATP vs H+ [e]<=>[c] | H+ [cytoplasm] + ATP [extracellular] -> ATP [cytoplasm] + H+ [extracellular] | several | - | KLMA_30093 | -
antiport: ATP vs H+ [e]<=>[c] | ATP [cytoplasm] + H+ [extracellular] -> H+ [cytoplasm] + ATP [extracellular] | several | - | KLMA_30093 | -
antiport: ATP vs H+ [e]<=>[c] | H+ [cytoplasm] + ATP [extracellular] -> ATP [cytoplasm] + H+ [extracellular] | several | - | KLMA_20795 | -
antiport: ATP vs H+ [e]<=>[c] | ATP [cytoplasm] + H+ [extracellular] -> H+ [cytoplasm] + ATP [extracellular] | several | - | KLMA_20795 | -
antiport: ATP vs H+ [e]<=>[c] | H+ [cytoplasm] + ATP [extracellular] -> ATP [cytoplasm] + H+ [extracellular] | several | - | KLMA_20485 | -
antiport: ATP vs H+ [e]<=>[c] | ATP [cytoplasm] + H+ [extracellular] -> H+ [cytoplasm] + ATP [extracellular] | several | - | KLMA_20485 | -
antiport: ATP vs H+ [e]<=>[c] | H+ [cytoplasm] + ATP [extracellular] -> ATP [cytoplasm] + H+ [extracellular] | several | - | KLMA_20592 | -
antiport: ATP vs H+ [e]<=>[c] | ATP [cytoplasm] + H+ [extracellular] -> H+ [cytoplasm] + ATP [extracellular] | several | - | KLMA_20592 | -
antiport: ATP vs H+ [e]<=>[c] | H+ [cytoplasm] + ATP [extracellular] -> ATP [cytoplasm] + H+ [extracellular] | several | - | KLMA_50233 | -
antiport: ATP vs H+ [e]<=>[c] | ATP [cytoplasm] + H+ [extracellular] -> H+ [cytoplasm] + ATP [extracellular] | several | - | KLMA_50233 | -
antiport: ATP vs H+ [e]<=>[c] | H+ [cytoplasm] + ATP [extracellular] -> ATP [cytoplasm] + H+ [extracellular] | several | - | KLMA_50433 | -
antiport: ATP vs H+ [e]<=>[c] | ATP [cytoplasm] + H+ [extracellular] -> H+ [cytoplasm] + ATP [extracellular] | several | - | KLMA_50433 | -
antiport: ATP vs H+ [e]<=>[c] | H+ [cytoplasm] + ATP [extracellular] -> ATP [cytoplasm] + H+ [extracellular] | several | - | KLMA_40096 | -
antiport: ATP vs H+ [e]<=>[c] | ATP [cytoplasm] + H+ [extracellular] -> H+ [cytoplasm] + ATP [extracellular] | several | - | KLMA_40096 | -
antiport: ATP vs H+ [e]<=>[c] | H+ [cytoplasm] + ATP [extracellular] -> ATP [cytoplasm] + H+ [extracellular] | several | - | KLMA_70354 | -
antiport: ATP vs H+ [e]<=>[c] | ATP [cytoplasm] + H+ [extracellular] -> H+ [cytoplasm] + ATP [extracellular] | several | - | KLMA_70354 | -
antiport: ATP vs H+ [e]<=>[c] | H+ [cytoplasm] + ATP [extracellular] -> ATP [cytoplasm] + H+ [extracellular] | several | - | KLMA_20544 | -
antiport: ATP vs H+ [e]<=>[c] | ATP [cytoplasm] + H+ [extracellular] -> H+ [cytoplasm] + ATP [extracellular] | several | - | KLMA_20544 | -
antiport: ATP vs H+ [e]<=>[c] | H+ [cytoplasm] + ATP [extracellular] -> ATP [cytoplasm] + H+ [extracellular] | several | - | KLMA_20151 | -
antiport: ATP vs H+ [e]<=>[c] | ATP [cytoplasm] + H+ [extracellular] -> H+ [cytoplasm] + ATP [extracellular] | several | - | KLMA_20151 | -
antiport: ATP vs H+ [e]<=>[c] | H+ [cytoplasm] + ATP [extracellular] -> ATP [cytoplasm] + H+ [extracellular] | several | - | KLMA_40084 | -
antiport: ATP vs H+ [e]<=>[c] | ATP [cytoplasm] + H+ [extracellular] -> H+ [cytoplasm] + ATP [extracellular] | several | - | KLMA_40084 | -
antiport: ATP vs H+ [e]<=>[c] | H+ [cytoplasm] + ATP [extracellular] -> ATP [cytoplasm] + H+ [extracellular] | several | - | KLMA_50139 | -
antiport: ATP vs H+ [e]<=>[c] | ATP [cytoplasm] + H+ [extracellular] -> H+ [cytoplasm] + ATP [extracellular] | several | - | KLMA_50139 | -
antiport: ATP vs H+ [e]<=>[c] | H+ [cytoplasm] + ATP [extracellular] -> ATP [cytoplasm] + H+ [extracellular] | several | - | KLMA_80174 | -
antiport: ATP vs H+ [e]<=>[c] | ATP [cytoplasm] + H+ [extracellular] -> H+ [cytoplasm] + ATP [extracellular] | several | - | KLMA_80174 | -
antiport: ATP vs H+ [e]<=>[c] | H+ [cytoplasm] + ATP [extracellular] -> ATP [cytoplasm] + H+ [extracellular] | several | - | KLMA_10789 | -
antiport: ATP vs H+ [e]<=>[c] | ATP [cytoplasm] + H+ [extracellular] -> H+ [cytoplasm] + ATP [extracellular] | several | - | KLMA_10789 | -
antiport: ATP vs H+ [e]<=>[c] | H+ [cytoplasm] + ATP [extracellular] -> ATP [cytoplasm] + H+ [extracellular] | several | - | KLMA_60531 | -
antiport: ATP vs H+ [e]<=>[c] | ATP [cytoplasm] + H+ [extracellular] -> H+ [cytoplasm] + ATP [extracellular] | several | - | KLMA_60531 | -
antiport: ATP vs H+ [e]<=>[c] | H+ [cytoplasm] + ATP [extracellular] -> ATP [cytoplasm] + H+ [extracellular] | several | - | KLMA_80071 | -
antiport: ATP vs H+ [e]<=>[c] | ATP [cytoplasm] + H+ [extracellular] -> H+ [cytoplasm] + ATP [extracellular] | several | - | KLMA_80071 | -
antiport: ATP vs H+ [e]<=>[c] | H+ [cytoplasm] + ATP [extracellular] -> ATP [cytoplasm] + H+ [extracellular] | several | - | KLMA_10009 | -
antiport: ATP vs H+ [e]<=>[c] | ATP [cytoplasm] + H+ [extracellular] -> H+ [cytoplasm] + ATP [extracellular] | several | - | KLMA_10009 | -
antiport: ATP vs H+ [e]<=>[c] | H+ [cytoplasm] + ATP [extracellular] -> ATP [cytoplasm] + H+ [extracellular] | several | - | KLMA_30001 | -
antiport: ATP vs H+ [e]<=>[c] | ATP [cytoplasm] + H+ [extracellular] -> H+ [cytoplasm] + ATP [extracellular] | several | - | KLMA_30001 | -
antiport: ATP vs H+ [e]<=>[c] | H+ [cytoplasm] + ATP [extracellular] -> ATP [cytoplasm] + H+ [extracellular] | several | - | KLMA_50001 | -
antiport: ATP vs H+ [e]<=>[c] | ATP [cytoplasm] + H+ [extracellular] -> H+ [cytoplasm] + ATP [extracellular] | several | - | KLMA_50001 | -
antiport: ATP vs H+ [e]<=>[c] | H+ [cytoplasm] + ATP [extracellular] -> ATP [cytoplasm] + H+ [extracellular] | several | - | KLMA_60558 | -
antiport: ATP vs H+ [e]<=>[c] | ATP [cytoplasm] + H+ [extracellular] -> H+ [cytoplasm] + ATP [extracellular] | several | - | KLMA_60558 | -
antiport: coenzyme A vs H+ [c]<=>[m] | H+ [mitochondrion] + CoA [cytoplasm] -> H+ [cytoplasm] + CoA [mitochondrion] | several | - | KLMA_70354 | -
antiport: coenzyme A vs H+ [c]<=>[m] | H+ [cytoplasm] + CoA [mitochondrion] -> H+ [mitochondrion] + CoA [cytoplasm] | several | - | KLMA_70354 | -
antiport: coenzyme A vs H+ [c]<=>[m] | H+ [mitochondrion] + CoA [cytoplasm] -> H+ [cytoplasm] + CoA [mitochondrion] | several | - | KLMA_60531 | -
antiport: coenzyme A vs H+ [c]<=>[m] | H+ [cytoplasm] + CoA [mitochondrion] -> H+ [mitochondrion] + CoA [cytoplasm] | several | - | KLMA_60531 | -
antiport: coenzyme A vs H+ [c]<=>[m] | H+ [mitochondrion] + CoA [cytoplasm] -> H+ [cytoplasm] + CoA [mitochondrion] | several | - | KLMA_60338 | -
antiport: coenzyme A vs H+ [c]<=>[m] | H+ [cytoplasm] + CoA [mitochondrion] -> H+ [mitochondrion] + CoA [cytoplasm] | several | - | KLMA_60338 | -
antiport: coenzyme A vs H+ [c]<=>[m] | H+ [mitochondrion] + CoA [cytoplasm] -> H+ [cytoplasm] + CoA [mitochondrion] | several | - | KLMA_60041 | -
antiport: coenzyme A vs H+ [c]<=>[m] | H+ [cytoplasm] + CoA [mitochondrion] -> H+ [mitochondrion] + CoA [cytoplasm] | several | - | KLMA_60041 | -
antiport: coenzyme A vs H+ [c]<=>[m] | H+ [mitochondrion] + CoA [cytoplasm] -> H+ [cytoplasm] + CoA [mitochondrion] | several | - | KLMA_20795 | -
antiport: coenzyme A vs H+ [c]<=>[m] | H+ [cytoplasm] + CoA [mitochondrion] -> H+ [mitochondrion] + CoA [cytoplasm] | several | - | KLMA_20795 | -
antiport: coenzyme A vs H+ [c]<=>[m] | H+ [mitochondrion] + CoA [cytoplasm] -> H+ [cytoplasm] + CoA [mitochondrion] | several | - | KLMA_20592 | -
antiport: coenzyme A vs H+ [c]<=>[m] | H+ [cytoplasm] + CoA [mitochondrion] -> H+ [mitochondrion] + CoA [cytoplasm] | several | - | KLMA_20592 | -
antiport: coenzyme A vs H+ [c]<=>[m] | H+ [mitochondrion] + CoA [cytoplasm] -> H+ [cytoplasm] + CoA [mitochondrion] | several | - | KLMA_50433 | -

Subsystem: Transport